Cardiolipin Biosynthesis CL(18:2(9Z,12Z)/18:4(6Z,9Z,12Z,15Z)/16:1(9Z)/20:3(11Z,14Z,17Z)) (SMP0217806)

Organism: Homo sapiens
Category: Metabolic

Description
Cardiolipin (CL) is an important component of the inner mitochondrial membrane where it constitutes about 20% of the total lipid composition. It is essential for the optimal function of numerous enzymes that are involved in mitochondrial energy metabolism (Wikipedia). Cardiolipin biosynthesis occurs mainly in the mitochondria, but there also exists an alternative synthesis route for CDP-diacylglycerol that takes place in the endoplasmic reticulum. This second route may supplement this pathway. All membrane-localized enzymes are coloured dark green in the image. First, dihydroxyacetone phosphate (or glycerone phosphate) from glycolysis is used by the cytosolic enzyme glycerol-3-phosphate dehydrogenase [NAD(+)] to synthesize sn-glycerol 3-phosphate. Second, the mitochondrial outer membrane enzyme glycerol-3-phosphate acyltransferase esterifies an acyl-group to the sn-1 position of sn-glycerol 3-phosphate to form 1-acyl-sn-glycerol 3-phosphate (lysophosphatidic acid or LPA). Third, the enzyme 1-acyl-sn-glycerol-3-phosphate acyltransferase converts LPA into phosphatidic acid (PA or 1,2-diacyl-sn-glycerol 3-phosphate) by esterifying an acyl-group to the sn-2 position of the glycerol backbone. PA is then transferred to the inner mitochondrial membrane to continue cardiolipin synthesis. Fourth, magnesium-dependent phosphatidate cytidylyltransferase catalyzes the conversion of PA into CDP-diacylglycerol. Fifth, CDP-diacylglycerol--glycerol-3-phosphate 3-phosphatidyltransferase synthesizes phosphatidylglycerophosphate (PGP). Sixth, phosphatidylglycerophosphatase and protein-tyrosine phosphatase dephosphorylates PGP to form phosphatidylglycerol (PG). Last, cardiolipin synthase catalyzes the synthesis of cardiolipin by transferring a phosphatidyl group from a second CDP-diacylglycerol to PG. It requires a divalent metal cation cofactor.

References
PMID 16678169, PMID 21173190, PMID 22409430, PMID 18238778, PMID 16460752, PMID 24549054, PMID 7772607, PMID 14702039, PMID 17974005